Propanoate metabolism in Propionibacterium jensenii DSM 20535
Subsystem of AGORA 1.03 Propionibacterium jensenii DSM 20535, a genome-scale metabolic model of Propionibacterium jensenii DSM 20535. It holds 10 reactions and 16 genes.

1. 2-Hydroxybutyrate:NAD+ Oxidoreductase (2HBO), EC 1.1.1.27
   2-Hydroxybutyrate + NAD+ <=> 2-Oxobutanoate + H+ + NADH  (cytosol)
   Genes: g.207245.CDS.2199 or g.207245.CDS.2512 or g.207245.CDS.2650

2. Acetoacetyl Coenzyme A:Acetate Coa-Transferase (AACOAT), EC 6.2.1.16
   acetoacetate + ATP + CoA => Acetoacetyl-CoA + AMP + Diphosphate  (cytosol)
   Genes: unknown gene and (g.207245.CDS.416 or g.207245.CDS.2515 or g.207245.CDS.2242 or g.207245.CDS.87 or g.207245.CDS.234 or g.207245.CDS.260)

3. Methylmalonyl-CoA mutase (MMM2r)
   Succinyl-CoA <=> (R)-methylmalonyl-CoA(5-)  (cytosol)
   Genes: g.207245.CDS.1606 or g.207245.CDS.1463

4. methylmalonyl-CoA epimerase (MME), EC 5.1.99.1
   (R)-methylmalonyl-CoA(5-) <=> (S)-methylmalonyl-CoA(5-)  (cytosol)
   Genes: g.207245.CDS.2333

5. S 2 Methyl 3 oxopropanoyl CoA pyruvate carboxyltransferase (PYRCT)
   (S)-methylmalonyl-CoA(5-) + pyruvate <=> Oxaloacetate + Propanoyl-CoA  (cytosol)
   Genes: g.207245.CDS.526

6. Malonyl CoA pyruvate carboxytransferase (MALCOAPYRCT)
   Malonyl-CoA + pyruvate <=> Acetyl-CoA + Oxaloacetate  (cytosol)
   Genes: g.207245.CDS.526

7. Phosphate acetyltransferase (PTA2), EC 2.3.1.222, 2.3.1.8
   phosphate + Propanoyl-CoA => CoA + Propanoyl phosphate  (cytosol)

8. Propionate kinase (PPAKr), EC 2.7.2.15
   ADP + Propanoyl phosphate <=> ATP + propionate  (cytosol)

9. Acetate Coenzyme A Ligase (ADP-Forming) (ACCOAL), EC 6.2.1.13
   ATP + CoA + propionate => ADP + phosphate + Propanoyl-CoA  (cytosol)
   Genes: (g.207245.CDS.1709 or g.207245.CDS.1790) and unknown gene

10. 3-Oxopropanoate:NADP+ oxidoreductase (decarboxylating, CoA-acetylating) (MMSAD5)
   CoA + 3-oxopropanoate + NADP+ <=> H+ + Malonyl-CoA + NADPH  (cytosol)
   Genes: g.207245.CDS.212